SRR9220656.asm1 (Gibbons-Lab/2021_microbiome_course_data): Alternate Carbon Metabolism
Organism: an organism or community that the file does not name
207 reactions and 243 genes.
The model file names no subsystems; reactions are grouped by the subsystem or pathway that their identifiers have in BiGG, VMH, KEGG or MetaCyc, so a group may be only a fragment of its pathway.

1. S-Propane-1,2-diol facilitated transport
   (S)-Propane-1,2-diol [extracellular space] ⇌ (S)-Propane-1,2-diol [cytosol]
   Genes: k141_73_94

2. Lacaldehyde reductase (S-propane-1,2-diol forming), EC 1.1.1.77
   H+ + L-Lactaldehyde + NADH ⇌ (S)-Propane-1,2-diol + NAD+  (cytosol)
   Genes: k141_125_199 or k141_199_131 or k141_44_45

3. 1,3-propanediol dehydrogenase
   3-Hydroxypropanal + H+ + NADPH ⇌ 1,3-Propanediol + NADP+  (cytosol)
   Genes: k141_198_6

4. 2-dehydro-D-gluconate reductase (NADH)
   2-Dehydro-D-gluconate + H+ + NADH → D-Gluconate + NAD+  (cytosol)
   Genes: k141_44_8

5. 5-keto-D-gluconate 5-reductase
   D-Gluconate + NAD+ ⇌ 5-Dehydro-D-gluconate + H+ + NADH  (cytosol)
   Genes: k141_125_158 or k141_34_58

6. 5-dehydro-D-gluconate reductase, EC 1.1.1.69
   5-Dehydro-D-gluconate + H+ + NADPH → D-Gluconate + NADP+  (cytosol)
   Genes: k141_34_58

7. Gluconokinase, EC 2.7.1.12
   ATP + D-Gluconate → 6-Phospho-D-gluconate + ADP + H+  (cytosol)
   Genes: k141_125_223 or k141_34_60 or k141_57_115

8. Phosphogluconate phosphatase
   6-Phospho-D-gluconate + H2O → D-Gluconate + Phosphate  (cytosol)
   Genes: k141_125_306 or k141_98_50

9. L-idonate 5-dehydrogenase, EC 1.1.1.264, 1.1.1.366
   5-Dehydro-D-gluconate + H+ + NADH ⇌ L-Idonate + NAD+  (cytosol)
   Genes: k141_34_59

10. L-indonate 5-dehydrogenase (NADP), EC 1.1.1.264
   5-Dehydro-D-gluconate + H+ + NADPH → L-Idonate + NADP+  (cytosol)
   Genes: k141_34_59

11. 2-dehydro-D-gluconate reductase (NADPH), EC 1.1.1.215
   2-Dehydro-D-gluconate + H+ + NADPH → D-Gluconate + NADP+  (cytosol)
   Genes: k141_44_8

12. 2hh24dd hydratase
   2-Hydroxyhepta-2-4-dienedioate + H2O → 2,4-Dihydroxyhept-2-enedioate  (cytosol)
   Genes: k141_53_30

13. 2,4-dihydroxyhept-2-ene-1,7-dioic acid aldolase, EC 4.1.2.52
   2,4-Dihydroxyhept-2-enedioate → Pyruvate + Succinic semialdehyde  (cytosol)
   Genes: k141_53_31 or (k141_116_3 and k141_53_31)

14. 2-dehydro-3-deoxy-D-arabinonate Aldolase
   2-dehydro-3-deoxy-D-arabinonate ⇌ Glycolaldehyde + Pyruvate  (cytosol)
   Genes: k141_20_12

15. 2-dehydro-3-deoxy-6-phosphogalactonate aldolase, EC 4.1.2.21, 4.1.2.55
   2-Dehydro-3-deoxy-D-galactonate 6-phosphate ⇌ Glyceraldehyde 3-phosphate + Pyruvate  (cytosol)
   Genes: k141_98_29

16. Glyceraldehyde-3-phosphate phosphatase
   Glyceraldehyde 3-phosphate + H2O → D-Glyceraldehyde + Phosphate  (cytosol)
   Genes: k141_142_116

17. Alcohol dehydrogenase (glycerol), EC 1.1.1.21, 1.1.1.72
   D-Glyceraldehyde + H+ + NADH ⇌ Glycerol + NAD+  (cytosol)
   Genes: k141_198_229 or k141_198_6 or k141_199_131 or k141_1_97 or k141_21_20 or k141_27_16 or k141_44_44 or k141_44_45

18. Glycerol dehydrogenase, EC 1.1.1.6
   Glycerol + NAD+ → Dihydroxyacetone + H+ + NADH  (cytosol)
   Genes: k141_115_189 or k141_73_116

19. Dihydroxyacetone phosphotransferase, EC 2.7.1.121
   Dihydroxyacetone + Phosphoenolpyruvate → Dihydroxyacetone phosphate + Pyruvate  (cytosol)
   Genes: (k141_2_37 and k141_2_38) or (k141_120_83 and k141_2_37 and k141_2_38) or (k141_120_83 and k141_120_84 and k141_2_37 and k141_2_38 and k141_2_39)

20. Alkaline phosphatase, EC 3.1.3.1, 3.1.3.2
   Dihydroxyacetone phosphate + H2O → Dihydroxyacetone + Phosphate  (cytosol)
   Genes: k141_125_306 or k141_199_111

21. L-fuculose 1-phosphate aldolase, EC 4.1.2.17
   L-Fuculose 1-phosphate ⇌ Dihydroxyacetone phosphate + L-Lactaldehyde  (cytosol)
   Genes: k141_0_8 or k141_125_198

22. Glycerol-3-phosphate dehydrogenase (NADP), EC 1.1.1.94
   Glycerol 3-phosphate + NADP+ ⇌ Dihydroxyacetone phosphate + H+ + NADPH  (cytosol)
   Genes: k141_90_46

23. Rhamnulose-1-phosphate aldolase, EC 4.1.2.19
   L-Rhamnulose 1-phosphate ⇌ Dihydroxyacetone phosphate + L-Lactaldehyde  (cytosol)
   Genes: k141_73_31 or k141_73_33

24. Tagatose-bisphosphate aldolase, EC 4.1.2.40
   D-Tagatose 1,6-biphosphate ⇌ Dihydroxyacetone phosphate + Glyceraldehyde 3-phosphate  (cytosol)
   Genes: k141_198_124 or (k141_116_157 and k141_116_158) or (k141_198_117 and k141_198_124)

25. Lactaldehyde dehydrogenase, EC 1.2.1.22
   H2O + L-Lactaldehyde + NAD+ → 2 H+ + L-Lactate + NADH  (cytosol)
   Genes: k141_120_54 or k141_199_178 or k141_28_107 or k141_28_50 or k141_44_44

26. Lacaldehyde reductase (S-propane-1,2-diol forming)
   H+ + L-Lactaldehyde + NADPH → (S)-Propane-1,2-diol + NADP+  (cytosol)
   Genes: k141_199_161

27. Methylisocitrate lyase, EC 4.1.3.30
   Methylisocitrate ⇌ Pyruvate + Succinate  (cytosol)
   Genes: k141_0_191 or k141_199_156

28. 3-oxoacid CoA-transferase (Succinyl-CoA: 3-methylbutanoate)
   3-Methylbutanoic acid + Succinyl-CoA ⇌ Isovaleryl-CoA + Succinate  (cytosol)
   Genes: k141_125_64

29. 3-Methylbutanoyl-CoA:(acceptor) 2,3-oxidoreductase, EC 1.3.8.4, 1.3.8.7, 1.3.99.10
   FAD + Isovaleryl-CoA ⇌ 3-Methylbut-2-enoyl-CoA + FADH2  (cytosol)
   Genes: k141_196_67

30. Propanoyl-CoA: succinate CoA-transferase, EC 2.8.3.1
   Propanoyl-CoA + Succinate → Propionate (n-C3:0) + Succinyl-CoA  (cytosol)
   Genes: k141_125_64

31. Acetate-CoA ligase (ADP-forming), EC 6.2.1.13
   ATP + CoA + Propionate (n-C3:0) → ADP + Phosphate + Propanoyl-CoA  (cytosol)
   Genes: k141_0_130 or k141_199_152

32. 2-methylcitrate synthase, EC 2.3.3.5
   H2O + Oxaloacetate + Propanoyl-CoA → 2-Methylcitrate + CoA + H+  (cytosol)
   Genes: k141_199_154

33. 2-methylcitrate dehydratase, EC 4.2.1.79
   2-Methylcitrate → Cis-2-Methylaconitate + H2O  (cytosol)
   Genes: k141_199_153

34. 2-methylisocitrate dehydratase, EC 4.2.1.99
   Cis-2-Methylaconitate + H2O ⇌ Methylisocitrate  (cytosol)
   Genes: k141_115_35 or k141_196_142 or k141_28_25

35. Propanoyl-CoA:NADP+ 2-oxidoreductase, EC 1.3.1.-, 1.3.1.84
   NADP+ + Propanoyl-CoA ⇌ H+ + NADPH + Propenoyl-CoA  (cytosol)
   Genes: k141_198_229

36. Phosphate acetyltransferase, EC 2.3.1.222, 2.3.1.8
   Phosphate + Propanoyl-CoA → CoA + Propanoyl phosphate  (cytosol)
   Genes: k141_120_178 or k141_120_46

37. Propionate kinase, EC 2.7.2.15
   ADP + Propanoyl phosphate ⇌ ATP + Propionate (n-C3:0)  (cytosol)
   Genes: k141_120_179 or k141_142_284 or k141_198_102

38. Methylmalonyl-CoA mutase
   Succinyl-CoA → (S)-Methylmalonyl-CoA  (cytosol)
   Genes: k141_125_67

39. Methylmalonyl-CoA decarboxylase, EC 4.1.1.41, 4.1.1.9
   H+ + (S)-Methylmalonyl-CoA → CO2 + Propanoyl-CoA  (cytosol)
   Genes: k141_125_65

40. Methylmalonyl-CoA epimerase, EC 5.1.99.1
   (R)-Methylmalonyl-CoA ⇌ (S)-Methylmalonyl-CoA  (cytosol)

41. Methylmalonyl-CoA mutase, EC 5.4.99.2
   Succinyl-CoA → (R)-Methylmalonyl-CoA  (cytosol)
   Genes: k141_125_67

42. Glycerol kinase, EC 2.7.1.30
   ATP + Glycerol → ADP + Glycerol 3-phosphate + H+  (cytosol)
   Genes: k141_125_195 or k141_125_223 or k141_73_93

43. Glycerol-3-phosphatase, EC 3.1.3.2, 3.1.3.21
   Glycerol 3-phosphate + H2O → Glycerol + Phosphate  (cytosol)
   Genes: k141_115_126 or k141_120_182 or k141_194_21

44. 3-hydroxycinnamate hydroxylase, EC 1.14.13.127
   3-hydroxycinnamic acid + H+ + NADH + O2 → 2,3-dihydroxicinnamic acid + H2O + NAD+  (cytosol)
   Genes: k141_199_140

45. 2,3-dihydroxycinnamate 1,2-dioxygenase, EC 1.13.11.16
   2,3-dihydroxicinnamic acid + O2 → H+ + 2-hydroxy-6-ketononatrienedioate  (cytosol)
   Genes: k141_199_139

46. 2-hydroxy-6-ketononotrienedioate hydrolase, EC 3.7.1.14
   H2O + 2-hydroxy-6-ketononatrienedioate → Fumarate + H+ + 2-Oxopent-4-enoate  (cytosol)
   Genes: k141_199_138

47. 2-oxopent-4-enoate hydratase, EC 4.2.1.80
   H2O + 2-Oxopent-4-enoate → 4-Hydroxy-2-oxopentanoate  (cytosol)
   Genes: k141_199_137 or k141_53_30

48. 4-hydroxy-2-oxopentanoate aldolase, EC 4.1.2.n4, 4.1.3.39
   4-Hydroxy-2-oxopentanoate → Acetaldehyde + Pyruvate  (cytosol)
   Genes: k141_199_135

49. Aldehyde dehydrogenase (acetaldehyde, NAD), EC 1.2.1.3, 1.2.1.5
   Acetaldehyde + H2O + NAD+ → Acetate + 2 H+ + NADH  (cytosol)
   Genes: k141_120_54 or k141_125_337 or k141_142_135 or k141_199_178 or k141_28_50 or k141_44_44

50. Aldehyde dehydrogenase (acetaldehyde, NADP), EC 1.2.1.-, 1.2.1.4, 1.2.1.5
   Acetaldehyde + H2O + NADP+ → Acetate + 2 H+ + NADPH  (cytosol)
   Genes: k141_120_54 or k141_142_135 or k141_157_3 or k141_179_13 or k141_198_6 or k141_199_178 or k141_34_61 or k141_44_44

51. 3-(3-hydroxy-phenyl)propionate hydroxylase, EC 1.14.13.127
   3-(3-hydroxy-phenyl)propionate + H+ + NADH + O2 → 3-(2,3-Dihydroxyphenyl)propanoate + H2O + NAD+  (cytosol)
   Genes: k141_199_140

52. 2,3-dihydroxypheylpropionate 1,2-dioxygenase, EC 1.13.11.16
   3-(2,3-Dihydroxyphenyl)propanoate + O2 → H+ + 2-Hydroxy-6-oxonona-2,4-diene-1,9-dioate  (cytosol)
   Genes: k141_199_139

53. 2-hydroxy-6-ketonona-2,4-dienedioic acid hydrolase, EC 3.7.1.14
   H2O + 2-Hydroxy-6-oxonona-2,4-diene-1,9-dioate → H+ + 2-Oxopent-4-enoate + Succinate  (cytosol)
   Genes: k141_199_138

54. Alpha-amylase
   1,4-alpha-D-glucan → Maltohexaose  (cytosol)
   Genes: k141_142_310

55. Amylomaltase (maltohexaose), EC 2.4.1.25
   Maltose + Maltohexaose → D-Glucose + Maltoheptaose  (cytosol)
   Genes: k141_57_140

56. Xylose isomerase, EC 5.3.1.5
   D-Glucose ⇌ D-Fructose  (cytosol)
   Genes: k141_44_20

57. Hexokinase (D-fructose:ATP), EC 2.7.1.1, 2.7.1.4
   ATP + D-Fructose → ADP + D-Fructose 6-phosphate + H+  (cytosol)
   Genes: k141_116_85 or k141_120_127 or k141_190_1 or k141_199_100

58. D-fructose 6-phosphate phosphatase
   D-Fructose 6-phosphate + H2O → D-Fructose + Phosphate  (cytosol)
   Genes: k141_100_23 or k141_120_182 or k141_125_306 or k141_194_21 or k141_98_33

59. Mannitol-1-phosphate 5-dehydrogenase, EC 1.1.1.17
   D-Mannitol 1-phosphate + NAD+ ⇌ D-Fructose 6-phosphate + H+ + NADH  (cytosol)
   Genes: k141_44_52

60. Mannose-6-phosphate isomerase, EC 5.3.1.8
   D-Mannose 6-phosphate ⇌ D-Fructose 6-phosphate  (cytosol)
   Genes: k141_103_21 or k141_142_2

61. Sorbitol-6-phosphate dehydrogenase, EC 1.1.1.140
   NAD+ + D-Sorbitol 6-phosphate ⇌ D-Fructose 6-phosphate + H+ + NADH  (cytosol)
   Genes: k141_125_295

62. Maltodextrin glucosidase (maltoheptaose), EC 3.2.1.20
   H2O + Maltoheptaose → D-Glucose + Maltohexaose  (cytosol)
   Genes: k141_194_17 or k141_199_92 or k141_34_32

63. Maltodextrin glucosidase (maltohexaose), EC 3.2.1.20
   H2O + Maltohexaose → D-Glucose + Maltopentaose  (cytosol)
   Genes: k141_194_17 or k141_199_92 or k141_34_32

64. Amylomaltase (maltopentaose), EC 2.4.1.25
   Maltose + Maltopentaose → D-Glucose + Maltohexaose  (cytosol)
   Genes: k141_57_140

65. Maltodextrin phosphorylase (maltohexaose), EC 2.4.1.1
   Maltohexaose + Phosphate ⇌ D-Glucose 1-phosphate + Maltopentaose  (cytosol)
   Genes: k141_57_139

66. Maltodextrin phosphorylase (maltopentaose), EC 2.4.1.1
   Maltopentaose + Phosphate ⇌ D-Glucose 1-phosphate + Maltotetraose  (cytosol)
   Genes: k141_57_139

67. Maltodextrin phosphorylase (maltoheptaose), EC 2.4.1.1
   Maltoheptaose + Phosphate ⇌ D-Glucose 1-phosphate + Maltohexaose  (cytosol)
   Genes: k141_57_139

68. Phosphoglucomutase, EC 5.4.2.2, 5.4.2.5, 5.4.2.8
   D-Glucose 1-phosphate ⇌ D-Glucose 6-phosphate  (cytosol)
   Genes: k141_103_22 or k141_115_113 or k141_125_306 or k141_198_159 or k141_90_42 or k141_98_50

69. Alpha,alpha-trehalose-phosphate synthase (UDP-forming), EC 2.4.1.15
   D-Glucose 6-phosphate + UDPglucose → H+ + Alpha,alpha'-Trehalose 6-phosphate + UDP  (cytosol)
   Genes: k141_142_283

70. Trehalose-6-phosphate hydrolase, EC 3.2.1.122, 3.2.1.93
   H2O + Alpha,alpha'-Trehalose 6-phosphate → D-Glucose 6-phosphate + D-Glucose  (cytosol)
   Genes: k141_34_32

71. Trehalose-phosphatase, EC 3.1.3.12
   H2O + Alpha,alpha'-Trehalose 6-phosphate → Phosphate + Trehalose  (cytosol)
   Genes: k141_142_283 or k141_142_284 or k141_198_102

72. Maltose trehalose isomerase, EC 5.4.99.16
   Trehalose ⇌ Maltose  (cytosol)
   Genes: k141_34_32 or k141_44_26

73. Amylomaltase (maltotriose), EC 2.4.1.25
   Maltose + Maltotriose → D-Glucose + Maltotetraose  (cytosol)
   Genes: k141_57_140

74. Amylomaltase (maltotetraose), EC 2.4.1.25
   Maltose + Maltotetraose → D-Glucose + Maltopentaose  (cytosol)
   Genes: k141_57_140

75. Maltodextrin glucosidase (maltopentaose), EC 3.2.1.20, 3.2.1.74
   H2O + Maltopentaose → D-Glucose + Maltotetraose  (cytosol)
   Genes: k141_194_17 or k141_199_92 or k141_34_32

76. Maltodextrin glucosidase (maltotetraose)
   H2O + Maltotetraose → D-Glucose + Maltotriose  (cytosol)
   Genes: k141_194_17 or k141_199_92 or k141_34_32

77. Maltodextrin glucosidase (maltotriose), EC 3.2.1.20
   H2O + Maltotriose → D-Glucose + Maltose  (cytosol)
   Genes: k141_194_17 or k141_199_92 or k141_34_32

78. Alpha,alpha-trehalase, EC 3.2.1.28
   H2O + Trehalose → 2 D-Glucose  (cytosol)
   Genes: k141_190_8 or k141_2_40

79. UDPglucose--hexose-1-phosphate uridylyltransferase, EC 2.7.7.12
   Alpha-D-Galactose 1-phosphate + UDPglucose ⇌ D-Glucose 1-phosphate + UDPgalactose  (cytosol)
   Genes: k141_115_48

80. UDPglucose 4-epimerase, EC 5.1.3.2
   UDPglucose ⇌ UDPgalactose  (cytosol)
   Genes: k141_100_59 or k141_115_47 or k141_90_35

81. Alpha-amylase (periplasm)
   1,4-alpha-D-glucan → Maltohexaose  (periplasm)
   Genes: k141_44_26

82. Arbutin 6-phosphate glucohydrolase, EC 3.2.1.86
   Arbutin 6-phosphate + H2O → D-Glucose 6-phosphate + Hydroquinone  (cytosol)
   Genes: k141_125_284 or k141_125_84 or k141_142_123 or (k141_125_84 and k141_142_123)

83. N-acetylmuramate 6-phosphate hydrolase, EC 4.2.1.126
   N-acetylmuramate 6-phosphate + H2O → N-Acetyl-D-glucosamine 6-phosphate + D-Lactate  (cytosol)
   Genes: k141_120_72

84. N-acetylglucosamine-6-phosphate deacetylase, EC 3.5.1.25
   N-Acetyl-D-glucosamine 6-phosphate + H2O → Acetate + D-Glucosamine 6-phosphate  (cytosol)
   Genes: k141_115_124 or k141_198_122

85. Glucosamine-6-phosphate deaminase, EC 3.5.99.6
   D-Glucosamine 6-phosphate + H2O → D-Fructose 6-phosphate + Ammonium  (cytosol)
   Genes: k141_115_123 or k141_198_128

86. N-acetylmannosamine 6-phosphate epimerase, EC 5.1.3.9
   N-Acetyl-D-mannosamine 6-phosphate ⇌ N-Acetyl-D-glucosamine 6-phosphate  (cytosol)
   Genes: k141_198_200

87. N-Acetylneuraminate lyase, EC 4.1.3.3
   N-Acetylneuraminate → N-Acetyl-D-mannosamine + Pyruvate  (cytosol)
   Genes: k141_198_202 or k141_4_22

88. N-acetyl-D-mannosamine kinase, EC 2.7.1.60
   N-Acetyl-D-mannosamine + ATP → N-Acetyl-D-mannosamine 6-phosphate + ADP + H+  (cytosol)
   Genes: k141_198_199

89. Adenosine hydrolase, EC 3.2.2.1, 3.2.2.7, 3.2.2.8
   Adenosine + H2O → Adenine + D-Ribose  (cytosol)
   Genes: k141_115_139 or k141_116_89 or k141_196_57

90. Ribokinase, EC 2.7.1.15
   ATP + D-Ribose → ADP + H+ + Alpha-D-Ribose 5-phosphate  (cytosol)
   Genes: k141_120_127 or k141_73_12 or k141_98_87

91. Phosphopentomutase, EC 5.4.2.2, 5.4.2.7
   Alpha-D-Ribose 1-phosphate ⇌ Alpha-D-Ribose 5-phosphate  (cytosol)
   Genes: k141_103_22 or k141_196_5 or k141_198_159 or k141_57_177

92. Ribose 5-phosphate phosphatase
   H2O + Alpha-D-Ribose 5-phosphate → Phosphate + D-Ribose  (cytosol)
   Genes: k141_115_126 or k141_120_182 or k141_125_306 or k141_194_21 or k141_98_33

93. Alcohol dehydrogenase (butanol), EC 1.1.1.-
   Butanol + NAD+ ⇌ Butanal + H+ + NADH  (cytosol)
   Genes: k141_21_20 or k141_44_45

94. Aldehyde dehydrogenase (butanal, NAD)
   Butanal + H2O + NAD+ → Butyrate (n-C4:0) + 2 H+ + NADH  (cytosol)
   Genes: k141_199_178

95. Acetyl-CoA:butyrate-CoA transferase, EC 2.8.3.8
   Acetyl-CoA + Butyrate (n-C4:0) → Acetate + Butanoyl-CoA  (cytosol)
   Genes: k141_116_29 and k141_116_30

96. Aldehyde dehydrogenase (phenylacetaldehyde, NAD), EC 1.2.1.39, 1.2.1.5
   H2O + NAD+ + Phenylacetaldehyde ⇌ 2 H+ + NADH + Phenylacetic acid  (cytosol)
   Genes: k141_120_54 or k141_199_178 or k141_28_133 or k141_28_50 or k141_44_44 or k141_53_27

97. Aldehyde dehydrogenase (propanal, NADP)
   H2O + NADP+ + Propanal → 2 H+ + NADPH + Propionate (n-C3:0)  (cytosol)
   Genes: k141_198_6 or k141_34_61 or k141_44_44

98. Allantoate amidohydrolase, EC 3.5.3.9
   Allantoate + 2 H2O + 2 H+ → CO2 + 2 Ammonium + (-)-Ureidoglycolate  (cytosol)
   Genes: k141_104_4 or k141_104_5

99. Altronate hydrolase, EC 4.2.1.7
   D-Altronate → 2-Dehydro-3-deoxy-D-gluconate + H2O  (cytosol)
   Genes: k141_198_80

100. 2-dehydro-3-deoxygluconokinase, EC 2.7.1.178, 2.7.1.45
   2-Dehydro-3-deoxy-D-gluconate + ATP → 2-Dehydro-3-deoxy-D-gluconate 6-phosphate + ADP + H+  (cytosol)
   Genes: k141_116_153 or k141_190_1 or k141_98_87

101. L-fucose isomerase, EC 5.3.1.3
   D Arabinose ⇌ D-Ribulose  (cytosol)
   Genes: k141_125_196

102. L-arabinose isomerase, EC 5.3.1.4, 5.3.1.5
   L-Arabinose ⇌ L-Ribulose  (cytosol)
   Genes: k141_196_89

103. L-ribulokinase (L-ribulose), EC 2.7.1.16
   ATP + L-Ribulose → ADP + H+ + L-Ribulose 5-phosphate  (cytosol)
   Genes: k141_118_36 or k141_196_90

104. L-ribulose-phosphate 4-epimerase, EC 5.1.3.4
   L-Ribulose 5-phosphate ⇌ D-Xylulose 5-phosphate  (cytosol)
   Genes: k141_0_8 or k141_196_88 or k141_44_38 or k141_57_171

105. L-ascorbate 6-phosphate lactonase, EC 3.1.1.-
   L-ascorbate-6-phosphate + H2O → 3-keto-L-gulonate-6-phosphate + H+  (cytosol)
   Genes: k141_0_14

106. 3-keto-L-gulonate 6-phosphate decarboxylase, EC 4.1.1.85
   3-keto-L-gulonate-6-phosphate + H+ → CO2 + L-Xylulose 5-phosphate  (cytosol)
   Genes: k141_0_10 or k141_44_36

107. L-xylulose 5-phosphate 3-epimerase, EC 5.-.-.-, 5.1.3.22
   L-Xylulose 5-phosphate → L-Ribulose 5-phosphate  (cytosol)
   Genes: k141_0_9 or k141_44_37

108. 6-phospho-beta-glucosidase
   6-Phospho-beta-D-glucosyl-(1,4)-D-glucose + H2O → D-Glucose 6-phosphate + D-Glucose  (cytosol)
   Genes: k141_125_284 or k141_125_84 or k141_142_123

109. 3,5-cyclic-nucleotide phosphodiesterase
   Cyclic diguanosine monophosphate + H2O → 5-Phosphoguanylyl(3->5)guanosine + H+  (cytosol)
   Genes: k141_116_168 or k141_116_31 or k141_120_5 or k141_142_219 or k141_190_2 or k141_199_175 or k141_27_5 or k141_28_35 or k141_31_9

110. Cinnamate dioxygenase, EC 1.14.12.19
   Trans-Cinnamate + H+ + NADH + O2 → Cis-3-(3-carboxyethenyl)-3,5-cyclohexadiene-1,2-diol + NAD+  (cytosol)
   Genes: k141_1_90 and k141_1_91 and k141_1_92 and k141_1_94

111. 2,3-dihydroxycinnamate dehydrogenase, EC 1.3.1.87
   Cis-3-(3-carboxyethenyl)-3,5-cyclohexadiene-1,2-diol + NAD+ → 2,3-dihydroxicinnamic acid + H+ + NADH  (cytosol)
   Genes: k141_1_93

112. Cytidine hydrolase, EC 3.2.2.3, 3.2.2.8
   Cytidine + H2O → Cytosine + D-Ribose  (cytosol)
   Genes: k141_115_139 or k141_116_89 or k141_196_57

113. 2,3-diaminopropionate amonnia lyase, EC 4.3.1.15
   2,3-diaminopropionate + H2O + H+ → 2 Ammonium + Pyruvate  (cytosol)
   Genes: k141_125_114

114. Diacetylchitobiose-6-phosphate hydrolase
   Diacetylchitobiose-6-phosphate + H2O → N-Acetyl-D-glucosamine 6-phosphate + N-Acetyl-D-glucosamine  (cytosol)
   Genes: k141_142_123

115. 2,5-diketo-D-gluconate reductase
   2,5-diketo-D-gluconate + H+ + NADPH → 2-Dehydro-L-gulonate + NADP+  (cytosol)
   Genes: k141_137_28 or k141_198_7

116. 2-Dehydro-L-gulonate reductase to gluconate (NADH)
   2-Dehydro-L-gulonate + H+ + NADH → D-Gluconate + NAD+  (cytosol)
   Genes: k141_44_8

117. 2-Dehydro-L-gulonate reductase to gluconate (NADPH)
   2-Dehydro-L-gulonate + H+ + NADPH → D-Gluconate + NADP+  (cytosol)
   Genes: k141_44_8

118. 2-dehydro-L-gulonate reductase (NADH)
   2-Dehydro-L-gulonate + H+ + NADH → L-Idonate + NAD+  (cytosol)
   Genes: k141_44_8

119. 2-dehydro-L-gulonate reductase (NADPH)
   2-Dehydro-L-gulonate + H+ + NADPH → L-Idonate + NADP+  (cytosol)
   Genes: k141_44_8

120. 2,5-diketo-D-gluconate reductase (NADH)
   2,5-diketo-D-gluconate + H+ + NADH → 5-Dehydro-D-gluconate + NAD+  (cytosol)
   Genes: k141_44_8

121. 2,5-diketo-D-gluconate reductase (NADPH), EC 1.1.1.215
   2,5-diketo-D-gluconate + H+ + NADPH → 5-Dehydro-D-gluconate + NADP+  (cytosol)
   Genes: k141_44_8

122. Deoxyribokinase, EC 2.7.1.15
   ATP + Deoxyribose → 2-Deoxy-D-ribose 5-phosphate + ADP + H+  (cytosol)
   Genes: k141_120_127 or k141_73_12 or k141_98_87

123. Deoxyribose-phosphate aldolase, EC 4.1.2.4
   2-Deoxy-D-ribose 5-phosphate → Acetaldehyde + Glyceraldehyde 3-phosphate  (cytosol)
   Genes: k141_196_3

124. Phosphopentomutase 2 (deoxyribose), EC 5.4.2.7
   2-Deoxy-D-ribose 1-phosphate ⇌ 2-Deoxy-D-ribose 5-phosphate  (cytosol)
   Genes: k141_196_5

125. D(-)-tartrate dehydratase, EC 4.2.1.81
   D-tartrate → H2O + Oxaloacetate  (cytosol)
   Genes: k141_0_81 or k141_125_233 or k141_142_1

126. D-xylonate dehydratase
   D-Xylonate ⇌ 2-dehydro-3-deoxy-D-arabinonate + H2O  (cytosol)
   Genes: k141_20_11

127. D-fructose 1-phosphate phosphatase
   D-Fructose 1-phosphate + H2O → D-Fructose + Phosphate  (cytosol)
   Genes: k141_120_182 or k141_125_306 or k141_194_21 or k141_98_33

128. L-fucose isomerase, EC 5.3.1.3
   L-Fucose ⇌ L-fuculose  (cytosol)
   Genes: k141_125_196

129. L-fuculokinase, EC 2.7.1.51
   ATP + L-fuculose → ADP + L-Fuculose 1-phosphate + H+  (cytosol)
   Genes: k141_125_195

130. Beta-fructofuranosidase, EC 3.2.1.26
   H2O + Sucrose 6-phosphate → D-Fructose + D-Glucose 6-phosphate  (cytosol)
   Genes: k141_120_126

131. Fructose-1-phosphate kinase, EC 2.7.1.56
   ATP + D-Fructose 1-phosphate → ADP + D-Fructose 1,6-bisphosphate + H+  (cytosol)
   Genes: k141_116_83

132. Glycerol-2-phosphate phosphatase, EC 3.1.3.19
   Glycerol 2-phosphate + H2O → Glycerol + Phosphate  (cytosol)
   Genes: k141_1_85

133. Glycerol 2-phosphate phosphatase (periplasmic), EC 3.1.3.19
   Glycerol 2-phosphate + H2O → Glycerol + Phosphate  (periplasm)
   Genes: k141_0_144 or k141_199_111

134. Galactarate dehydratase, EC 4.2.1.42
   D-Galactarate → 5-Dehydro-4-deoxy-D-glucarate + H2O  (cytosol)
   Genes: k141_198_113 or k141_19_31

135. 5-dehydro-4-deoxyglucarate aldolase, EC 4.1.2.20
   5-Dehydro-4-deoxy-D-glucarate → 2-Hydroxy-3-oxopropanoate + Pyruvate  (cytosol)
   Genes: k141_198_111

136. Hydroxypyruvate isomerase, EC 5.3.1.22
   Hydroxypyruvate ⇌ 2-Hydroxy-3-oxopropanoate  (cytosol)
   Genes: k141_179_4

137. Tartronate semialdehyde reductase, EC 1.1.1.60
   2-Hydroxy-3-oxopropanoate + H+ + NADH ⇌ (R)-Glycerate + NAD+  (cytosol)
   Genes: k141_179_3 or k141_198_110

138. L-galactonate oxidoreductase, EC 1.1.1.
   L-Galactonate + NAD+ → H+ + NADH + D-Tagaturonate  (cytosol)
   Genes: k141_53_20

139. Glucuronate isomerase (D-galacturonate), EC 5.3.1.12
   D-Galacturonate ⇌ D-Tagaturonate  (cytosol)
   Genes: k141_198_81

140. Tagaturonate reductase, EC 1.1.1.58
   D-Altronate + NAD+ ⇌ H+ + NADH + D-Tagaturonate  (cytosol)
   Genes: k141_118_26

141. Galactonate dehydratase, EC 4.2.1.140, 4.2.1.6
   D-Galactonate → 2-Dehydro-3-deoxy-D-galactonate + H2O  (cytosol)
   Genes: k141_98_28

142. 2-dehydro-3-deoxygalactonokinase, EC 2.7.1.178, 2.7.1.58
   2-Dehydro-3-deoxy-D-galactonate + ATP → 2-Dehydro-3-deoxy-D-galactonate 6-phosphate + ADP + H+  (cytosol)
   Genes: k141_98_30

143. Aldose-1-epimerase, EC 5.1.3.3
   Beta D-Galactose → D-Galactose  (periplasm)
   Genes: k141_115_50

144. A-galactosidase (melibiose), EC 3.2.1.22
   H2O + Melibiose → D-Galactose + D-Glucose  (cytosol)
   Genes: k141_0_84 or k141_194_17 or k141_199_92

145. Galactokinase, EC 2.7.1.6
   ATP + D-Galactose ⇌ ADP + Alpha-D-Galactose 1-phosphate + H+  (cytosol)
   Genes: k141_103_25 or k141_115_49

146. Glucarate dehydratase, EC 4.2.1.40
   D-Glucarate → 5-Dehydro-4-deoxy-D-glucarate + H2O  (cytosol)
   Genes: k141_125_210 or k141_125_211

147. Galactitol-1-phosphate dehydrogenase, EC 1.1.1.251
   Galactitol 1-phosphate + NAD+ ⇌ H+ + NADH + D-Tagatose 6-phosphate  (cytosol)
   Genes: k141_0_149 or k141_116_162 or k141_19_32 or k141_90_38

148. Phosphofructokinase, EC 2.7.1.11, 2.7.1.144, 2.7.1.56
   ATP + D-Tagatose 6-phosphate → ADP + H+ + D-Tagatose 1,6-biphosphate  (cytosol)
   Genes: k141_116_158 or k141_142_112 or k141_73_83

149. Glycolate oxidase
   Glycolate + Ubiquinone-8 → Glyoxylate + Ubiquinol-8  (cytosol)
   Genes: k141_157_32 or (k141_157_32 and k141_157_33 and k141_157_34)

150. Glycolate oxidase
   Glycolate + Menaquinone 8 → Glyoxylate + Menaquinol 8  (cytosol)
   Genes: k141_157_32 or (k141_157_32 and k141_157_33 and k141_157_34)

151. Glycolate oxidase
   2-Demethylmenaquinone 8 + Glycolate → 2-Demethylmenaquinol 8 + Glyoxylate  (cytosol)
   Genes: k141_157_32 or (k141_157_32 and k141_157_33 and k141_157_34)

152. 3-phosphohydroxypyruvate phosphatase
   3-Phosphohydroxypyruvate + H2O → Hydroxypyruvate + Phosphate  (cytosol)
   Genes: k141_142_201

153. Hydroxypyruvate reductase (NADH), EC 1.1.1.26, 1.1.1.29, 1.1.1.81
   H+ + Hydroxypyruvate + NADH → (R)-Glycerate + NAD+  (cytosol)
   Genes: k141_125_74 or k141_149_52 or k141_28_90 or k141_44_8

154. Hydroxypyruvate reductase (NADPH), EC 1.1.1.79, 1.1.1.81
   H+ + Hydroxypyruvate + NADPH → (R)-Glycerate + NADP+  (cytosol)
   Genes: k141_125_74 or k141_149_52 or k141_44_8

155. Myo-Inositol:oxygen oxidoreductase, EC 1.13.99.1
   Myo-Inositol + O2 ⇌ D-Glucuronate + H2O + H+  (cytosol)
   Genes: k141_57_43

156. Glucuronate isomerase (D-glucuronate), EC 5.3.1.12
   D-Glucuronate ⇌ D-Fructuronate  (cytosol)
   Genes: k141_198_81

157. Mannonate oxidoreductase, EC 1.1.1.57
   D-Mannonate + NAD+ ⇌ D-Fructuronate + H+ + NADH  (cytosol)
   Genes: k141_118_5 or k141_53_67

158. B-galactosidase, EC 3.2.1.108, 3.2.1.23
   H2O + Lactose → D-Galactose + D-Glucose  (cytosol)
   Genes: k141_116_118 or k141_198_65 or k141_199_143

159. B-galactosidase, EC 3.2.1.108, 3.2.1.23
   H2O + Lactose → D-Galactose + D-Glucose  (periplasm)
   Genes: k141_116_118

160. Lyxose isomerase, EC 5.3.1.-
   L-Lyxose → L-Xylulose  (cytosol)
   Genes: k141_73_32

161. L-xylulokinase, EC 2.7.1.53
   ATP + L-Xylulose → ADP + H+ + L-Xylulose 5-phosphate  (cytosol)
   Genes: k141_196_90 or k141_44_35

162. Malate decarboxylating oxidoreductase (decarboxylating), EC 1.1.1.83
   D-Malate + NAD+ → CO2 + NADH + Pyruvate  (cytosol)
   Genes: k141_142_187

163. 2-O-alpha-mannosyl-6-phosphate-D-glycerate hydrolase, EC 3.2.1.170
   H2O + 2(alpha-D-Mannosyl-6-phosphate)-D-glycerate → (R)-Glycerate + D-Mannose 6-phosphate  (cytosol)

164. Mannose 6-phosphate phosphatase
   H2O + D-Mannose 6-phosphate → D-Mannose + Phosphate  (cytosol)
   Genes: k141_100_23 or k141_142_116 or k141_194_21 or k141_98_33

165. Hexokinase (D-mannose:ATP), EC 2.7.1.1, 2.7.1.7
   ATP + D-Mannose → ADP + H+ + D-Mannose 6-phosphate  (cytosol)
   Genes: k141_199_100 or k141_65_24

166. Phosphomannomutase, EC 5.4.2.8
   D-Mannose 1-phosphate ⇌ D-Mannose 6-phosphate  (cytosol)
   Genes: k141_103_22 or k141_198_159

167. 1-O-Methyl-Beta-D-glucuronidase
   H2O + 1-O-methyl-Beta-D-glucuronate → D-Glucuronate + Methanol  (cytosol)
   Genes: k141_142_6

168. Alcohol dehydrogenase (methanol), EC 1.1.1.244
   Methanol + NAD+ ⇌ Formaldehyde + H+ + NADH  (cytosol)
   Genes: k141_142_121 or k141_199_131 or k141_44_45

169. D-mannonate hydrolyase, EC 4.2.1.8
   D-Mannonate → 2-Dehydro-3-deoxy-D-gluconate + H2O  (cytosol)
   Genes: k141_53_68

170. 2-Oxobutanoate formate lyase, EC 2.3.1.54
   2-Oxobutanoate + CoA → Formate + Propanoyl-CoA  (cytosol)
   Genes: k141_194_105 or k141_26_9 or k141_73_121 or (k141_194_104 and k141_194_105) or (k141_194_104 and k141_198_101) or (k141_194_23 and k141_73_121) or (k141_194_104 and k141_194_105 and k141_26_9)

171. Formyl-CoA Transferase, EC 2.8.3.16
   Formyl-CoA(4-) + Oxalate ⇌ Formate + Oxalyl-CoA  (cytosol)
   Genes: k141_120_115

172. Oxalyl-CoA decarboxylase, EC 4.1.1.8
   H+ + Oxalyl-CoA → CO2 + Formyl-CoA(4-)  (cytosol)
   Genes: k141_120_116

173. Ring 1,2-phenylacetyl-CoA epoxidase (NADPH)
   H+ + NADPH + O2 + Phenylacetyl-CoA → H2O + NADP+ + Ring 1,2-epoxyphenylacetyl-CoA  (cytosol)
   Genes: k141_194_77

174. Ring 1,2-epoxyphenylacetyl-CoA isomerase (oxepin-CoA forming)
   Ring 1,2-epoxyphenylacetyl-CoA ⇌ 2-oxepin-2(3H)-ylideneacetyl-CoA  (cytosol)
   Genes: k141_120_210

175. Oxepin-CoA hydrolase/ 3-oxo-5,6-dehydrosuberyl-CoA semialdehyde dehydrogenase (NADP+)
   2-oxepin-2(3H)-ylideneacetyl-CoA + 2 H2O + NADP+ → 3-oxo-5,6-dehydrosuberyl-CoA + 2 H+ + NADPH  (cytosol)

176. 3-oxo-5,6-dehydrosuberyl-CoA thiolase, EC 2.3.1.223
   3-oxo-5,6-dehydrosuberyl-CoA + CoA → 2,3-dehydroadipyl-CoA + Acetyl-CoA  (cytosol)
   Genes: k141_100_6 or (k141_100_6 and k141_120_210)

177. 2,3-dehydroadipyl-CoA hydratase, EC 4.2.1.17
   2,3-dehydroadipyl-CoA + H2O ⇌ (3S)-3-Hydroxyadipyl-CoA  (cytosol)
   Genes: k141_100_5 or k141_120_135 or k141_196_64

178. Acetyl-CoA:acetoacetyl-CoA transferase, EC 2.8.3.8, 2.8.3.9
   Acetoacetate + Acetyl-CoA → Acetoacetyl-CoA + Acetate  (cytosol)
   Genes: k141_142_83 or (k141_116_29 and k141_116_30)

179. Acetyl-CoA:hexanoate-CoA transferase, EC 2.8.3.8
   Acetyl-CoA + Hexanoate (n-C6:0) → Acetate + Hexanoyl-CoA (n-C6:0CoA)  (cytosol)
   Genes: k141_116_29 and k141_116_30

180. Phytase (periplasm)
   6 H2O + Myo-Inositol hexakisphosphate → Myo-Inositol + 6 Phosphate  (periplasm)
   Genes: k141_149_87

181. Propane-1,2-diol:NADP+ 1-oxidoreductase, EC 1.1.1
   H+ + D-Lactaldehyde + NADPH → (R)-Propane-1,2-diol + NADP+  (cytosol)
   Genes: k141_198_7 or k141_199_161

182. Phenylpropanoate Dioxygenase, EC 1.14.12.19
   H+ + NADH + O2 + Phenylpropanoate → Cis-3-(3-carboxyethyl)-3,5-cyclohexadiene-1,2-diol + NAD+  (cytosol)
   Genes: k141_1_90 and k141_1_91 and k141_1_92 and k141_1_94

183. 2,3-dihydroxyphenylpropionate dehydrogenase, EC 1.3.1.87
   Cis-3-(3-carboxyethyl)-3,5-cyclohexadiene-1,2-diol + NAD+ → 3-(2,3-Dihydroxyphenyl)propanoate + H+ + NADH  (cytosol)
   Genes: k141_1_93

184. Ribose 5-phosphate phosphatase
   H2O + Alpha-D-Ribose 5-phosphate → Phosphate + D-Ribose  (periplasm)
   Genes: k141_0_144 or k141_199_111

185. L-rhamnose isomerase, EC 5.3.1.14
   L-Rhamnose ⇌ L-Rhamnulose  (cytosol)
   Genes: k141_73_32

186. Rhamnulokinase, EC 2.7.1.5
   ATP + L-Rhamnulose → ADP + H+ + L-Rhamnulose 1-phosphate  (cytosol)
   Genes: k141_73_33

187. Ribulose-5-Phosphate Phosphatase
   H2O + D-Ribulose 5-phosphate → Phosphate + D-Ribulose  (cytosol)
   Genes: k141_120_182

188. Sucrose hydrolyzing enzyme, EC 2.4.1.10, 2.4.1.4, 2.4.1.9, 3.2.1.10, 3.2.1.20, 3.2.1.26, 3.2.1.48
   H2O + Sucrose → D-Fructose + D-Glucose  (cytosol)
   Genes: k141_120_126 or k141_34_32

189. D Tagatose 1 phosphate kinase
   ATP + D-Tagatose-1-phosphate → ADP + 3 H+ + D-Tagatose 1,6-biphosphate  (cytosol)
   Genes: k141_142_112

190. L(+)-tartrate dehydratase, EC 4.2.1.32
   L-tartrate → H2O + Oxaloacetate  (cytosol)
   Genes: k141_198_51 and k141_198_52

191. Taurine dioxygenase, EC 1.14.11.17
   2-Oxoglutarate + O2 + Taurine → Aminoacetaldehyde + CO2 + H+ + Sulfite + Succinate  (cytosol)
   Genes: k141_199_123

192. Alpha,alpha-trehalase (periplasm), EC 3.2.1.28
   H2O + Trehalose → 2 D-Glucose  (periplasm)
   Genes: k141_2_40

193. UDP-N-acetyl-D-galactosamine pyrophosphohydrolase (periplasm), EC 3.6.1.45
   H2O + UDP-N-acetyl-D-galactosamine → N-Acetyl-D-galactosamine 1-phosphate + 2 H+ + UMP  (periplasm)
   Genes: k141_199_14

194. N-acetyl-D-galactosamine 1-phosphatase (periplasm), EC 3.1.3.10
   N-Acetyl-D-galactosamine 1-phosphate + H2O → N-Acetyl-D-galactosamine + Phosphate  (periplasm)

195. UDP-N-acetyl-D-glucosamine pyrophosphohydrolase (periplasm), EC 3.6.1.45
   H2O + UDP-N-acetyl-D-glucosamine → N-Acetyl-D-glucosamine 1-phosphate + 2 H+ + UMP  (periplasm)
   Genes: k141_199_14

196. UDPgalactose pyrophosphohydrolase, EC 3.6.1.45
   H2O + UDPgalactose → Alpha-D-Galactose 1-phosphate + 2 H+ + UMP  (periplasm)
   Genes: k141_199_14

197. D-galactose 1-phosphatase, EC 3.1.3.94
   Alpha-D-Galactose 1-phosphate + H2O → D-Galactose + Phosphate  (periplasm)
   Genes: k141_149_74

198. UDPglucose pyrophosphohydrolase, EC 3.6.1.45, 3.6.1.8, 3.6.1.9
   H2O + UDPglucose → D-Glucose 1-phosphate + 2 H+ + UMP  (periplasm)
   Genes: k141_199_14

199. UDP-D-glucuronate pyrophosphohydrolase (periplasm)
   H2O + UDP-D-glucuronate → D-Glucuronate 1-phosphate + 2 H+ + UMP  (periplasm)
   Genes: k141_199_14

200. Uridine hydrolase, EC 3.2.2.3
   H2O + Uridine → D-Ribose + Uracil  (cytosol)
   Genes: k141_115_139 or k141_116_89 or k141_196_57

201. Acyl-CoA dehydrogenase (pentanoyl-CoA)
   FAD + Pentanoyl-CoA ⇌ FADH2 + Pent-2-enoyl-CoA  (cytosol)
   Genes: k141_161_131 or k141_196_67

202. Xylose isomerase, EC 5.3.1.5
   D-Xylose ⇌ D-Xylulose  (cytosol)
   Genes: k141_44_20

203. Xylulokinase, EC 2.7.1.17
   ATP + D-Xylulose → ADP + H+ + D-Xylulose 5-phosphate  (cytosol)
   Genes: k141_196_90 or k141_44_19

204. Gamma-glutamyl-gamma aminobutyric acid dehydrogenase, EC 1.2.1.-
   Gamma-glutamyl-gamma-butyraldehyde + H2O + NADP+ ⇌ Gamma-glutamyl-gamma aminobutyric acid + 2 H+ + NADPH  (cytosol)
   Genes: k141_28_50

205. Gamma-glutamyl-gamma-aminobutyric acid hydrolase, EC 3.5.1.94
   Gamma-glutamyl-gamma aminobutyric acid + H2O → 4-Aminobutanoate + L-Glutamate  (cytosol)
   Genes: k141_28_48

206. Gamma glutamyl putrescine synthase, EC 6.3.1.11
   ATP + L-Glutamate + Putrescine → ADP + Gamma-glutamyl-putrescine + H+ + Phosphate  (cytosol)
   Genes: k141_28_47

207. Gamma glutamyl putrescine oxidase
   Gamma-glutamyl-putrescine + H2O + O2 → Gamma-glutamyl-gamma-butyraldehyde + Hydrogen peroxide + Ammonium  (cytosol)
   Genes: k141_28_51